Exchange/demand reaction in Acinetobacter baumannii AB TG2018
Subsystem of AGORA2 Acinetobacter baumannii AB TG2018, a genome-scale metabolic model of Acinetobacter baumannii AB TG2018, version 2.01. It holds 159 reactions and 107 genes.

1. Demand for ATP, Cytosolic (DM_atp_c_)
   ATP + Water -> ADP + proton + hydrogenphosphate  (cytosol)
   MetaNetX MNXR892

2. DNA replication (dreplication)
   -> DNA replication  (cytosol)
   Genes: B771_RS0106820 and B771_RS0115240 and (B771_RS0115055 or B771_RS0118760) and B771_RS0110385 and B771_RS0115235 and B771_RS0102725 and B771_RS0113305 and unknown gene and (B771_RS0107725 or B771_RS0115110) and unknown gene and (B771_RS0108475 or B771_RS0118075) and B771_RS0113315 and unknown gene and B771_RS0103670 and B771_RS0118400 and B771_RS0113320 and B771_RS0105570 and B771_RS0115295 and B771_RS0115305 and unknown genes and B771_RS0104995 and B771_RS0114230

3. Protein biosynthesis (pbiosynthesis)
   -> Protein biosynthesis  (cytosol)
   Genes: B771_RS0116785 and B771_RS0103260 and B771_RS0116800 and B771_RS0108865 and B771_RS0119370 and B771_RS0105240 and B771_RS0112655 and B771_RS0108805 and B771_RS0116870 and B771_RS0108840 and B771_RS0108830 and B771_RS0108850 and B771_RS0108815 and B771_RS0114540 and B771_RS0103265 and B771_RS0105300 and B771_RS0108870 and B771_RS0108790 and B771_RS0105280 and B771_RS0106415 and B771_RS0116315 and B771_RS0108875 and B771_RS0103630 and unknown gene and B771_RS0105305 and B771_RS0119515 and B771_RS0104200 and B771_RS0106775 and B771_RS0104675 and B771_RS0108860 and B771_RS0116325 and B771_RS0115215 and B771_RS0113640 and B771_RS0108755 and B771_RS0105645 and B771_RS0113115 and B771_RS0108765 and B771_RS0103255 and B771_RS0106410 and B771_RS0116805 and B771_RS0105560 and B771_RS0108795 and B771_RS0106770 and B771_RS0113325 and B771_RS0108740 and B771_RS0109065 and B771_RS0108845 and B771_RS0114410 and unknown gene and B771_RS0114535 and B771_RS0108825 and B771_RS0108750 and B771_RS0108760 and B771_RS0103955 and B771_RS0113255 and B771_RS0119385 and B771_RS0108785 and (B771_RS0106280 or B771_RS0103775) and B771_RS0117245 and B771_RS0108810 and B771_RS0111660 and B771_RS0109070 and B771_RS0103950 and B771_RS0108780 and B771_RS0117925 and B771_RS0105275 and B771_RS0106420 and B771_RS0116320 and B771_RS0119155 and B771_RS0108855 and B771_RS0108775 and B771_RS0105330 and B771_RS0108835 and B771_RS0108800 and B771_RS0115405 and B771_RS0108820 and B771_RS0114775

4. RNA transcription (rtranscription)
   -> RNA transcription  (cytosol)
   Genes: B771_RS0108745 and B771_RS0103275 and unknown gene and B771_RS0110740 and B771_RS0103270 and B771_RS0114855 and B771_RS0103515 and unknown gene and B771_RS0111805 and unknown gene and B771_RS0119380 and B771_RS0116735 and B771_RS0113330

Boundary reactions, cytosol, leaves the system: 4-Hydroxy-benzyl alcohol; 5-deoxyribose; 5-Methylthio-D-ribose; S-Adenosyl-4-methylthio-2-oxobutanoate; Sodium; Biotin; 5-Deoxyadenosine; [ThiS protein].

Boundary reactions, extracellular space, both ways: 2-Hydroxyphenylacetate; 4-Aminobutanoate; 4-hydroxyphenylacetate; 7-Aminoclonazepam; Malonate; L-cysteate(1-); Acetate; Acetoacetate; Acetaldehyde; N-acetyl-D-glucosamine; Adenine; Adenosylcobalamin; 2-Oxoglutarate; D-alanine; L-alanine; L-alanyl-L-aspartate; L-alanyl-L-glutamine; L-alanyl-L-glutamate; L-alanylglycine; L-alanyl-L-histidine; L-alanyl-L-leucine; L-alanyl-L-threonine; Allantoin; 7-Amino Nitrozepam; Arbutin; L-arginine; L-aspartate; (R)-3-hydroxybutyrate; Butyrate; butanesulfonate; calcium(2+); Cob(I)alamin; Cob(II)alamin; Cadmium; L-cysteinylglycine; Chloramphenicol; Choline; Citrate; Chloride; Carbon dioxide; Co2+; cytosine; Cu2+; Cyanate; Clonazepam; ethanesulfonate; Ethanol; Fe2+; Fe3+; Ferrichrome; D-Fructose; Fumarate; D-Galactarate; D-Galactonate; galactitol; D-Glucosamine; glycolaldehyde; D-glucose; D-glucarate(2-); L-glutamate; Glycine; Glycyl-L-asparagine; Glycyl-L-aspartate; glycine betaine; Gly-Cys; Glycyl-L-glutamine; Glycyl-L-glutamate; Glycylleucine; Glycyl-L-methionine; Glycylphenylalanine; Glycylproline; Glycyl-L-tyrosine; proton; Water; Hexadecanoate (n-C16:0); hexanesulfonate; Hg2+; L-histidine; Hypoxanthine; L-isoleucine; Isethionic acid; potassium; D-lactate; L-lactate; L-leucine; L-lysine; L-malate; Maltose; D-Mannose; methanol; D-Methionine; L-methionine; L-methionyl-L-alanine; L-methionine-R-sulfoxide; L-Methionine Sulfoxide; magnesium; Mn2+; D-Mannitol; 3-(n-Morpholino)Propanesulfonic Acid; Menaquinone 8; methanesulfonate; Sodium; Nicotinate; Nitrosochloramphenicol; Ammonium; NMN; Nitrite; Nitrate; Nitrazepam, Benzalin, Neozepam; O2; octadecanoate (n-C18:0); Ornithine; oxalate(2-); phenylacetate; Lead; L-phenylalanine; Protoheme; keto-phenylpyruvate; hydrogenphosphate; Pimelate; (R)-Pantothenate; Diphosphate; L-proline; Riboflavin; Salicin; D-glucitol; D-serine; L-serine; sulfate; Spermidine; Succinate; Sucrose; sulfoacetate; Taurine; Thiamin; Trehalose; L-tryptophan; thiosulfate(2-); tetradecanoate (n-C14:0); L-tyrosine; uracil; L-valine; Xanthine; Zinc.

Boundary reactions, cytosol, both ways: Produced biomass; Sulfur; Thiocarboxy-[ThiS protein].